# Metabolic pathways - Thermodesulfobium narugense (part 2 of 5)
KEGG pathway tnr01100
Organism: Thermodesulfobium narugense (Prokaryotes > Bacteria > Thermodesulfobiota > Thermodesulfobium)
Genes are placed on KEGG's reference pathway by orthology. The organism may not use every step.
Only part of this genome's gene assignments is listed here.

[CMP-KDO biosynthesis, ribulose-5P => CMP-KDO (module M00063, complete in this genome)]
Step 1: D-Ribulose 5-phosphate <=> D-Arabinose 5-phosphate. D-Arabinose 5-phosphate <=> D-Ribulose 5-phosphate (R01530, EC 5.3.1.13). Catalysed by arabinose-5-phosphate isomerase: Thena_0063.
Step 2: D-Arabinose 5-phosphate <=> 3-Deoxy-D-manno-octulosonate 8-phosphate. 3-Deoxy-D-manno-octulosonate 8-phosphate + Orthophosphate <=> Phosphoenolpyruvate + D-Arabinose 5-phosphate + H2O (R03254, EC 2.5.1.55). Catalysed by 2-dehydro-3-deoxyphosphooctonate aldolase (KDO 8-P synthase): Thena_0062.
Step 3: 3-Deoxy-D-manno-octulosonate 8-phosphate <=> 3-Deoxy-D-manno-octulosonate. 3-Deoxy-D-manno-octulosonate 8-phosphate + H2O <=> 3-Deoxy-D-manno-octulosonate + Orthophosphate (R03350, EC 3.1.3.45). Catalysed by 3-deoxy-D-manno-octulosonate 8-phosphate phosphatase (KDO 8-P phosphatase): Thena_0064.
Step 4: 3-Deoxy-D-manno-octulosonate <=> CMP-3-deoxy-D-manno-octulosonate. CTP + 3-Deoxy-D-manno-octulosonate <=> Diphosphate + CMP-3-deoxy-D-manno-octulosonate (R03351, EC 2.7.7.38). Catalysed by 3-deoxy-manno-octulosonate cytidylyltransferase (CMP-KDO synthetase): Thena_1396.

[C1-unit interconversion, prokaryotes (module M00140, complete in this genome)]
Step 1: Tetrahydrofolate <=> 5,10-Methylenetetrahydrofolate. 5,10-Methylenetetrahydrofolate + Glycine + H2O <=> Tetrahydrofolate + L-Serine (R00945, EC 2.1.2.1). Catalysed by glycine hydroxymethyltransferase: Thena_0354.
Step 2: 5,10-Methylenetetrahydrofolate <=> 5,10-Methenyltetrahydrofolate. 5,10-Methylenetetrahydrofolate + NADP+ <=> 5,10-Methenyltetrahydrofolate + NADPH (R01220, EC 1.5.1.5). Catalysed by methylenetetrahydrofolate dehydrogenase (NADP+) / methenyltetrahydrofolate cyclohydrolase: Thena_0614.
Step 3: 5,10-Methenyltetrahydrofolate <=> 10-Formyltetrahydrofolate. 5,10-Methenyltetrahydrofolate + H2O <=> 10-Formyltetrahydrofolate + H+ (R01655, EC 3.5.4.9). Catalysed by methylenetetrahydrofolate dehydrogenase (NADP+) / methenyltetrahydrofolate cyclohydrolase: Thena_0614.
Step 4: 10-Formyltetrahydrofolate <=> Tetrahydrofolate. Tetrahydrofolate + Formate + ATP <=> ADP + Orthophosphate + 10-Formyltetrahydrofolate (R00943, EC 6.3.4.3). Catalysed by formate--tetrahydrofolate ligase: Thena_1011.

[Glycine cleavage system (module M00621, complete in this genome)]
Step 1: Glycine + Lipoylprotein <=> [Protein]-S8-aminomethyldihydrolipoyllysine + CO2 (R03425, EC 1.4.4.2). Catalysed by glycine cleavage system P protein (glycine dehydrogenase) subunit 1: Thena_1150; glycine cleavage system P protein (glycine dehydrogenase) subunit 2: Thena_1149.
Step 2: [Protein]-S8-aminomethyldihydrolipoyllysine + Tetrahydrofolate <=> Dihydrolipoylprotein + 5,10-Methylenetetrahydrofolate + Ammonia (R04125, EC 2.1.2.10). Catalysed by glycine cleavage system T protein (aminomethyltransferase): Thena_1152.
Step 3: Dihydrolipoylprotein <=> Lipoylprotein. Dihydrolipoylprotein + NAD+ <=> Lipoylprotein + NADH + H+ (R03815, EC 1.8.1.4). Catalysed by dihydrolipoyl dehydrogenase: Thena_1146.
Step 4: From the substrate of step 2: Glycine + Tetrahydrofolate <=> Ammonia + 5,10-Methylenetetrahydrofolate. Glycine + Tetrahydrofolate + NAD+ <=> 5,10-Methylenetetrahydrofolate + Ammonia + CO2 + NADH + H+ (R01221, EC 1.4.1.27). Catalysed by glycine cleavage system P protein (glycine dehydrogenase) subunit 1: Thena_1150; glycine cleavage system P protein (glycine dehydrogenase) subunit 2: Thena_1149; dihydrolipoyl dehydrogenase: Thena_1146; glycine cleavage system T protein (aminomethyltransferase): Thena_1152.

[Leucine biosynthesis, 2-oxoisovalerate => 2-oxoisocaproate (module M00432, complete in this genome)]
Step 1: 3-Methyl-2-oxobutanoic acid + Acetyl-CoA <=> alpha-Isopropylmalate. alpha-Isopropylmalate + CoA <=> Acetyl-CoA + 3-Methyl-2-oxobutanoic acid + H2O (R01213, EC 2.3.3.13). Catalysed by 2-isopropylmalate synthase: Thena_0568, Thena_1763.
Step 2: alpha-Isopropylmalate => (2R,3S)-3-Isopropylmalate. alpha-Isopropylmalate <=> 2-Isopropylmaleate + H2O (R03968, EC 4.2.1.33). Catalysed by 3-isopropylmalate/(R)-2-methylmalate dehydratase large subunit: Thena_1094, Thena_1188; 3-isopropylmalate/(R)-2-methylmalate dehydratase small subunit: Thena_1093, Thena_1189. Then: (2R,3S)-3-Isopropylmalate <=> 2-Isopropylmaleate + H2O (R04001, EC 4.2.1.33). Catalysed by 3-isopropylmalate/(R)-2-methylmalate dehydratase large subunit: Thena_1094, Thena_1188; 3-isopropylmalate/(R)-2-methylmalate dehydratase small subunit: Thena_1093, Thena_1189.
Step 3: (2R,3S)-3-Isopropylmalate <=> 4-Methyl-2-oxopentanoate. (2R,3S)-3-Isopropylmalate + NAD+ <=> (2S)-2-Isopropyl-3-oxosuccinate + NADH + H+ (R04426, EC 1.1.1.85). Catalysed by 3-isopropylmalate dehydrogenase: Thena_1190. Then: 4-Methyl-2-oxopentanoate + CO2 <=> (2S)-2-Isopropyl-3-oxosuccinate (R01652). Non-enzymatic.

[dTDP-L-Rha biosynthesis, Glc-1P => dTDP-L-Rha (module M00793, complete in this genome)]
Step 1: D-Glucose 1-phosphate <=> dTDP-glucose. dTTP + D-Glucose 1-phosphate <=> Diphosphate + dTDP-glucose (R02328, EC 2.7.7.24). Catalysed by glucose-1-phosphate thymidylyltransferase: Thena_0053.
Step 2: dTDP-glucose <=> dTDP-4-oxo-6-deoxy-D-glucose. dTDP-glucose <=> dTDP-4-oxo-6-deoxy-D-glucose + H2O (R06513, EC 4.2.1.46). Catalysed by dTDP-glucose 4,6-dehydratase: Thena_0775.
Step 3: dTDP-4-oxo-6-deoxy-D-glucose <=> dTDP-4-dehydro-beta-L-rhamnose (R06514, EC 5.1.3.13). Catalysed by dTDP-4-dehydrorhamnose 3,5-epimerase: Thena_0395, Thena_1187.
Step 4: dTDP-4-dehydro-beta-L-rhamnose <=> dTDP-L-rhamnose. dTDP-L-rhamnose + NADP+ <=> dTDP-4-dehydro-beta-L-rhamnose + NADPH + H+ (R02777, EC 1.1.1.133). Catalysed by dTDP-4-dehydrorhamnose reductase: Thena_0054.

[Proline biosynthesis, glutamate => proline (module M00015, complete in this genome)]
Step 1: L-Glutamate <=> L-Glutamyl 5-phosphate. ATP + L-Glutamate <=> ADP + L-Glutamyl 5-phosphate (R00239, EC 2.7.2.11). Catalysed by glutamate 5-kinase: Thena_1360.
Step 2: L-Glutamyl 5-phosphate <=> L-Glutamate 5-semialdehyde. L-Glutamate 5-semialdehyde + Orthophosphate + NADP+ <=> L-Glutamyl 5-phosphate + NADPH + H+ (R03313, EC 1.2.1.41). Catalysed by glutamate-5-semialdehyde dehydrogenase: Thena_1359.
Step 3: L-Glutamate 5-semialdehyde <=> (S)-1-Pyrroline-5-carboxylate. L-Glutamate 5-semialdehyde <=> (S)-1-Pyrroline-5-carboxylate + H2O (R03314). Non-enzymatic.
Step 4: (S)-1-Pyrroline-5-carboxylate <=> L-Proline. L-Proline + NADP+ <=> (S)-1-Pyrroline-5-carboxylate + NADPH + H+ (R01251, EC 1.5.1.2). Catalysed by pyrroline-5-carboxylate reductase: Thena_0801.

[Pyruvate oxidation, pyruvate => acetyl-CoA (module M00307, complete in this genome)]
Step 1: Pyruvate + Thiamin diphosphate => 2-(alpha-Hydroxyethyl)thiamine diphosphate. Pyruvate + Thiamin diphosphate <=> 2-(alpha-Hydroxyethyl)thiamine diphosphate + CO2 (R00014, EC 2.2.1.6). Catalysed by acetolactate synthase I/II/III large subunit: Thena_0565; acetolactate synthase I/III small subunit: Thena_0566.
Step 2: 2-(alpha-Hydroxyethyl)thiamine diphosphate + Enzyme N6-(lipoyl)lysine => [Dihydrolipoyllysine-residue acetyltransferase] S-acetyldihydrolipoyllysine + Thiamin diphosphate. Reaction R03270.
Step 3: [Dihydrolipoyllysine-residue acetyltransferase] S-acetyldihydrolipoyllysine => Acetyl-CoA + Enzyme N6-(dihydrolipoyl)lysine. Reaction R02569.
- Alternative to steps 1-3: Pyruvate <=> Acetyl-CoA. Pyruvate + CoA + NAD+ <=> Acetyl-CoA + CO2 + NADH + H+ (R00209, EC 1.2.1.104). Catalysed by dihydrolipoyl dehydrogenase: Thena_1146. Alternatively: 2 Reduced ferredoxin + Acetyl-CoA + CO2 + 2 H+ <=> 2 Oxidized ferredoxin + Pyruvate + CoA (R01196, EC 1.2.7.1, 1.2.7.11). Catalysed by pyruvate ferredoxin oxidoreductase alpha subunit: Thena_0494; pyruvate ferredoxin oxidoreductase beta subunit: Thena_0495; pyruvate ferredoxin oxidoreductase delta subunit: Thena_0493; pyruvate ferredoxin oxidoreductase gamma subunit: Thena_0492; 2-oxoglutarate/2-oxoacid ferredoxin oxidoreductase subunit alpha: Thena_0344, Thena_0892, Thena_1091; 2-oxoglutarate/2-oxoacid ferredoxin oxidoreductase subunit beta: Thena_0345, Thena_0893, Thena_1090.
Step 4: Enzyme N6-(dihydrolipoyl)lysine <=> Enzyme N6-(lipoyl)lysine. Enzyme N6-(dihydrolipoyl)lysine + NAD+ <=> Enzyme N6-(lipoyl)lysine + NADH + H+ (R07618, EC 1.8.1.4). Catalysed by dihydrolipoyl dehydrogenase: Thena_1146.

[Arginine biosynthesis, ornithine => arginine (module M00844, complete in this genome)]
Step 1: Carbamoyl phosphate + L-Ornithine <=> L-Citrulline. Carbamoyl phosphate + L-Ornithine <=> Orthophosphate + L-Citrulline (R01398, EC 2.1.3.3). Catalysed by ornithine carbamoyltransferase: Thena_0976.
Step 2: L-Citrulline + L-Aspartate <=> N-(L-Arginino)succinate. ATP + L-Citrulline + L-Aspartate <=> AMP + Diphosphate + N-(L-Arginino)succinate (R01954, EC 6.3.4.5). Catalysed by argininosuccinate synthase: Thena_0485.
Step 3: N-(L-Arginino)succinate <=> L-Arginine + Fumarate. N-(L-Arginino)succinate <=> Fumarate + L-Arginine (R01086, EC 4.3.2.1). Catalysed by argininosuccinate lyase: Thena_0486.

[Cysteine biosynthesis, serine => cysteine (module M00021, complete in this genome)]
Step 1: L-Serine <=> O-Acetyl-L-serine. L-Serine + Acetyl-CoA <=> O-Acetyl-L-serine + CoA (R00586, EC 2.3.1.30). Catalysed by serine O-acetyltransferase: Thena_0735.
Step 2: O-Acetyl-L-serine + Hydrogen sulfide <=> L-Cysteine. O-Acetyl-L-serine + Hydrogen sulfide <=> L-Cysteine + Acetate (R00897, EC 2.5.1.47). Catalysed by cysteine synthase: Thena_1420.

[Proline degradation, proline => glutamate (module M00970, complete in this genome)]
Step 1: L-Proline <=> (S)-1-Pyrroline-5-carboxylate. L-Proline + Quinone <=> (S)-1-Pyrroline-5-carboxylate + Hydroquinone (R01253, EC 1.5.5.2). Catalysed by proline dehydrogenase: Thena_0704.
Step 2: (S)-1-Pyrroline-5-carboxylate <=> L-Glutamate 5-semialdehyde. L-Glutamate 5-semialdehyde <=> (S)-1-Pyrroline-5-carboxylate + H2O (R03314). Non-enzymatic.
Step 3: L-Glutamate 5-semialdehyde <=> L-Glutamate. L-Glutamate 5-semialdehyde + NADP+ + H2O <=> L-Glutamate + NADPH + H+ (R13148, EC 1.2.1.88). Catalysed by 1-pyrroline-5-carboxylate dehydrogenase: Thena_0703.

[UDP-ManNAcA biosynthesis, UDP-GlcNAc => UDP-ManNAcA (module M01014, complete in this genome)]
Step 1: UDP-N-acetyl-alpha-D-glucosamine <=> UDP-N-acetyl-D-mannosamine (R00420, EC 5.1.3.14). Catalysed by UDP-N-acetylglucosamine 2-epimerase (non-hydrolysing): Thena_0589.
Step 2: UDP-N-acetyl-D-mannosamine <=> UDP-N-acetyl-D-mannosaminouronate. UDP-N-acetyl-D-mannosamine + 2 NAD+ + H2O <=> UDP-N-acetyl-D-mannosaminouronate + 2 NADH + 2 H+ (R03317, EC 1.1.1.336). Catalysed by UDP-N-acetyl-D-mannosaminuronic acid dehydrogenase: Thena_0400, Thena_0841.

[De novo purine biosynthesis, PRPP + glutamine => IMP (module M00048, partly present)]
Step 1: 5-Phospho-alpha-D-ribose 1-diphosphate + L-Glutamine <=> 5-Phosphoribosylamine. 5-Phosphoribosylamine + Diphosphate + L-Glutamate <=> L-Glutamine + 5-Phospho-alpha-D-ribose 1-diphosphate + H2O (R01072, EC 2.4.2.14). Catalysed by amidophosphoribosyltransferase: Thena_0620.
Step 2: 5-Phosphoribosylamine <=> 5'-Phosphoribosylglycinamide. ATP + 5-Phosphoribosylamine + Glycine <=> ADP + Orthophosphate + 5'-Phosphoribosylglycinamide (R04144, EC 6.3.4.13). Catalysed by phosphoribosylamine---glycine ligase: Thena_0624.
Step 3: 5'-Phosphoribosylglycinamide <=> 5'-Phosphoribosyl-N-formylglycinamide. 10-Formyltetrahydrofolate + 5'-Phosphoribosylglycinamide <=> Tetrahydrofolate + 5'-Phosphoribosyl-N-formylglycinamide (R04325, EC 2.1.2.2). Catalysed by phosphoribosylglycinamide formyltransferase 1: Thena_0622.
Step 4: 5'-Phosphoribosyl-N-formylglycinamide <=> 2-(Formamido)-N1-(5'-phosphoribosyl)acetamidine. ATP + 5'-Phosphoribosyl-N-formylglycinamide + L-Glutamine + H2O <=> ADP + Orthophosphate + 2-(Formamido)-N1-(5'-phosphoribosyl)acetamidine + L-Glutamate (R04463, EC 6.3.5.3). Catalysed by phosphoribosylformylglycinamidine synthase: Thena_1233.
Step 5: 2-(Formamido)-N1-(5'-phosphoribosyl)acetamidine <=> Aminoimidazole ribotide. ATP + 2-(Formamido)-N1-(5'-phosphoribosyl)acetamidine <=> ADP + Orthophosphate + Aminoimidazole ribotide (R04208, EC 6.3.3.1). Catalysed by phosphoribosylformylglycinamidine cyclo-ligase: Thena_0621.
Step 6: Aminoimidazole ribotide <=> 5-Carboxyamino-1-(5-phospho-D-ribosyl)imidazole. Reaction R07404.
Step 7: 5-Carboxyamino-1-(5-phospho-D-ribosyl)imidazole <=> 1-(5-Phospho-D-ribosyl)-5-amino-4-imidazolecarboxylate (R07405, EC 5.4.99.18). Catalysed by 5-(carboxyamino)imidazole ribonucleotide mutase: Thena_0625.
Step 8: 1-(5-Phospho-D-ribosyl)-5-amino-4-imidazolecarboxylate <=> 1-(5'-Phosphoribosyl)-5-amino-4-(N-succinocarboxamide)-imidazole. ATP + 1-(5-Phospho-D-ribosyl)-5-amino-4-imidazolecarboxylate + L-Aspartate <=> ADP + Orthophosphate + 1-(5'-Phosphoribosyl)-5-amino-4-(N-succinocarboxamide)-imidazole (R04591, EC 6.3.2.6). Catalysed by phosphoribosylaminoimidazole-succinocarboxamide synthase: Thena_0122.
Step 9: 1-(5'-Phosphoribosyl)-5-amino-4-(N-succinocarboxamide)-imidazole <=> 1-(5'-Phosphoribosyl)-5-amino-4-imidazolecarboxamide. 1-(5'-Phosphoribosyl)-5-amino-4-(N-succinocarboxamide)-imidazole <=> Fumarate + 1-(5'-Phosphoribosyl)-5-amino-4-imidazolecarboxamide (R04559, EC 4.3.2.2). Catalysed by adenylosuccinate lyase: Thena_0121.
Step 10: 1-(5'-Phosphoribosyl)-5-amino-4-imidazolecarboxamide <=> 1-(5'-Phosphoribosyl)-5-formamido-4-imidazolecarboxamide. 10-Formyltetrahydrofolate + 1-(5'-Phosphoribosyl)-5-amino-4-imidazolecarboxamide <=> Tetrahydrofolate + 1-(5'-Phosphoribosyl)-5-formamido-4-imidazolecarboxamide (R04560, EC 2.1.2.3). Catalysed by phosphoribosylaminoimidazolecarboxamide formyltransferase / IMP cyclohydrolase: Thena_0623.
Step 11: 1-(5'-Phosphoribosyl)-5-formamido-4-imidazolecarboxamide <=> IMP. IMP + H2O <=> 1-(5'-Phosphoribosyl)-5-formamido-4-imidazolecarboxamide (R01127, EC 3.5.4.10). Catalysed by phosphoribosylaminoimidazolecarboxamide formyltransferase / IMP cyclohydrolase: Thena_0623.

[Tetrahydrofolate biosynthesis, GTP => THF (module M00126, partly present)]
Step 1: GTP <=> Formamidopyrimidine nucleoside triphosphate. Reaction R00428 (Thena_1769), as in step 1 of module M00988.
Step 2: Formamidopyrimidine nucleoside triphosphate <=> 2,5-Diaminopyrimidine nucleoside triphosphate. Reaction R05046 (Thena_1769), as in step 2 of module M00988.
Step 3: 2,5-Diaminopyrimidine nucleoside triphosphate <=> 2,5-Diamino-6-(5'-triphosphoryl-3',4'-trihydroxy-2'-oxopentyl)-amino-4-oxopyrimidine. Reaction R05048 (Thena_1769), as in step 3 of module M00988.
Step 4: 2,5-Diamino-6-(5'-triphosphoryl-3',4'-trihydroxy-2'-oxopentyl)-amino-4-oxopyrimidine <=> 7,8-Dihydroneopterin 3'-triphosphate. Reaction R04639 (Thena_1769), as in step 4 of module M00988.
Step 5: 7,8-Dihydroneopterin 3'-triphosphate <=> Dihydroneopterin phosphate. Reaction R04638.
Step 6: Dihydroneopterin phosphate <=> 7,8-Dihydroneopterin. Reaction R04621.
- Alternative to steps 5-6: 7,8-Dihydroneopterin 3'-triphosphate <=> 7,8-Dihydroneopterin. 7,8-Dihydroneopterin 3'-triphosphate + 3 H2O <=> 7,8-Dihydroneopterin + 3 Orthophosphate (R04620, EC 3.1.3.1). Catalysed by alkaline phosphatase: Thena_1259.
Step 7: 7,8-Dihydroneopterin <=> 6-(Hydroxymethyl)-7,8-dihydropterin. Reaction R03504.
Step 8: 6-(Hydroxymethyl)-7,8-dihydropterin <=> 6-Hydroxymethyl-7,8-dihydropterin diphosphate. ATP + 6-(Hydroxymethyl)-7,8-dihydropterin <=> AMP + 6-Hydroxymethyl-7,8-dihydropterin diphosphate (R03503, EC 2.7.6.3). Catalysed by 2-amino-4-hydroxy-6-hydroxymethyldihydropteridine diphosphokinase: Thena_1771.
Step 9: From the product of step 7: 6-(Hydroxymethyl)-7,8-dihydropterin <=> Dihydropteroate. 6-(Hydroxymethyl)-7,8-dihydropterin + 4-Aminobenzoate <=> Dihydropteroate + H2O (R03066, EC 2.5.1.15). Catalysed by dihydropteroate synthase: Thena_1770.
Step 10: From the product of step 8: 6-Hydroxymethyl-7,8-dihydropterin diphosphate <=> Dihydropteroate. 6-Hydroxymethyl-7,8-dihydropterin diphosphate + 4-Aminobenzoate <=> Diphosphate + Dihydropteroate (R03067, EC 2.5.1.15). Catalysed by dihydropteroate synthase: Thena_1770.
Step 11: Dihydropteroate <=> Dihydrofolate. ATP + Dihydropteroate + L-Glutamate <=> ADP + Orthophosphate + Dihydrofolate (R02237, EC 6.3.2.12, 6.3.2.17). Catalysed by dihydrofolate synthase / folylpolyglutamate synthase: Thena_1335.
Step 12: Dihydrofolate <=> Tetrahydrofolate. Reaction R00936 or R00939.

[Histidine biosynthesis, PRPP => histidine (module M00026, partly present)]
Step 1: 5-Phospho-alpha-D-ribose 1-diphosphate <=> 1-(5-Phospho-D-ribosyl)-ATP. 1-(5-Phospho-D-ribosyl)-ATP + Diphosphate <=> ATP + 5-Phospho-alpha-D-ribose 1-diphosphate (R01071, EC 2.4.2.17). Catalysed by ATP phosphoribosyltransferase: Thena_0699; ATP phosphoribosyltransferase regulatory subunit: Thena_0698.
Step 2: 1-(5-Phospho-D-ribosyl)-ATP <=> Phosphoribosyl-AMP. 1-(5-Phospho-D-ribosyl)-ATP + H2O <=> Phosphoribosyl-AMP + Diphosphate (R04035, EC 3.6.1.31). Catalysed by phosphoribosyl-AMP cyclohydrolase / phosphoribosyl-ATP pyrophosphohydrolase: Thena_1341.
Step 3: Phosphoribosyl-AMP <=> 5-(5-Phospho-D-ribosylaminoformimino)-1-(5-phosphoribosyl)-imidazole-4-carboxamide. Phosphoribosyl-AMP + H2O <=> 5-(5-Phospho-D-ribosylaminoformimino)-1-(5-phosphoribosyl)-imidazole-4-carboxamide (R04037, EC 3.5.4.19). Catalysed by phosphoribosyl-AMP cyclohydrolase / phosphoribosyl-ATP pyrophosphohydrolase: Thena_1341.
Step 4: 5-(5-Phospho-D-ribosylaminoformimino)-1-(5-phosphoribosyl)-imidazole-4-carboxamide <=> N-(5'-Phospho-D-1'-ribulosylformimino)-5-amino-1-(5''-phospho-D-ribosyl)-4-imidazolecarboxamide (R04640, EC 5.3.1.16). Catalysed by phosphoribosylformimino-5-aminoimidazole carboxamide ribotide isomerase: Thena_0619.
Step 5: N-(5'-Phospho-D-1'-ribulosylformimino)-5-amino-1-(5''-phospho-D-ribosyl)-4-imidazolecarboxamide <=> D-erythro-1-(Imidazol-4-yl)glycerol 3-phosphate. N-(5'-Phospho-D-1'-ribulosylformimino)-5-amino-1-(5''-phospho-D-ribosyl)-4-imidazolecarboxamide + L-Glutamine <=> D-erythro-1-(Imidazol-4-yl)glycerol 3-phosphate + 1-(5'-Phosphoribosyl)-5-amino-4-imidazolecarboxamide + L-Glutamate (R04558, EC 4.3.2.10). Catalysed by imidazole glycerol-phosphate synthase subunit HisF: Thena_0120; imidazole glycerol-phosphate synthase subunit HisH: Thena_0618.
Step 6: D-erythro-1-(Imidazol-4-yl)glycerol 3-phosphate <=> 3-(Imidazol-4-yl)-2-oxopropyl phosphate. D-erythro-1-(Imidazol-4-yl)glycerol 3-phosphate <=> 3-(Imidazol-4-yl)-2-oxopropyl phosphate + H2O (R03457, EC 4.2.1.19). Catalysed by imidazoleglycerol-phosphate dehydratase: Thena_0617.
Step 7: 3-(Imidazol-4-yl)-2-oxopropyl phosphate <=> L-Histidinol phosphate. L-Histidinol phosphate + 2-Oxoglutarate <=> 3-(Imidazol-4-yl)-2-oxopropyl phosphate + L-Glutamate (R03243, EC 2.6.1.9). Catalysed by histidinol-phosphate aminotransferase: Thena_0615.
Step 8: L-Histidinol phosphate <=> L-Histidinol. Reaction R03013.
Step 9: L-Histidinol <=> L-Histidinal. L-Histidinol + NAD+ <=> L-Histidinal + NADH + H+ (R03012, EC 1.1.1.23). Catalysed by histidinol dehydrogenase: Thena_0700.
Step 10: L-Histidinal <=> L-Histidine. L-Histidinal + H2O + NAD+ <=> L-Histidine + NADH + H+ (R01163, EC 1.1.1.23). Catalysed by histidinol dehydrogenase: Thena_0700.

[Glycolysis (Embden-Meyerhof pathway), glucose => pyruvate (module M00001, partly present)]
Step 1: alpha-D-Glucose <=> alpha-D-Glucose 6-phosphate. ATP + alpha-D-Glucose <=> ADP + alpha-D-Glucose 6-phosphate (R01786, EC 2.7.1.2). Catalysed by glucokinase: Thena_1402.
Step 2: alpha-D-Glucose 6-phosphate <=> D-Fructose 6-phosphate (R13199, EC 5.3.1.9). Catalysed by glucose/mannose-6-phosphate isomerase: Thena_0759.
Step 3: D-Fructose 6-phosphate <=> D-Fructose 1,6-bisphosphate. Reaction R00756 or R05805.
Step 4: D-Fructose 1,6-bisphosphate <=> Glycerone phosphate + D-Glyceraldehyde 3-phosphate. Reaction R01068 (Thena_0472, Thena_1182), as in step 5 of module M00165.
Step 5: Glycerone phosphate <=> D-Glyceraldehyde 3-phosphate. Reaction R01015 (Thena_1629), as in step 4 of module M00165.
Step 6: D-Glyceraldehyde 3-phosphate <=> 3-Phospho-D-glyceroyl phosphate. Reaction R01061 (Thena_0427, Thena_1627), as in step 3 of module M00165.
Step 7: 3-Phospho-D-glyceroyl phosphate <=> 3-Phospho-D-glycerate. Reaction R01512 (Thena_0428, Thena_1628), as in step 2 of module M00165.
Step 8: 3-Phospho-D-glycerate <=> 2-Phospho-D-glycerate. Reaction R01518 (Thena_1630, Thena_0227), as in step 3 of module M00003.
Step 9: 2-Phospho-D-glycerate <=> Phosphoenolpyruvate. Reaction R00658 (Thena_1275), as in step 2 of module M00003.
Step 10: Phosphoenolpyruvate <=> Pyruvate. ATP + Pyruvate <=> ADP + Phosphoenolpyruvate (R00200, EC 2.7.1.40). Catalysed by pyruvate kinase: Thena_1219.

[Lysine biosynthesis, succinyl-DAP pathway, aspartate => lysine (module M00016, partly present)]
Step 1: L-Aspartate <=> 4-Phospho-L-aspartate. Reaction R00480 (Thena_0229), as in step 1 of module M00527.
Step 2: 4-Phospho-L-aspartate <=> L-Aspartate 4-semialdehyde. Reaction R02291 (Thena_0646), as in step 2 of module M00527.
Step 3: L-Aspartate 4-semialdehyde <=> (2S,4S)-4-Hydroxy-2,3,4,5-tetrahydrodipicolinate. Reaction R10147 (Thena_0647), as in step 3 of module M00527.
Step 4: (2S,4S)-4-Hydroxy-2,3,4,5-tetrahydrodipicolinate <=> 2,3,4,5-Tetrahydrodipicolinate. Reaction R04198 (Thena_1486), as in step 4 of module M00527. Alternatively: Reaction R04199 (Thena_1486), as in step 4 of module M00527.
Step 5: 2,3,4,5-Tetrahydrodipicolinate <=> N-Succinyl-2-L-amino-6-oxoheptanedioate. Reaction R04365.
Step 6: N-Succinyl-2-L-amino-6-oxoheptanedioate <=> N-Succinyl-LL-2,6-diaminoheptanedioate. N-Succinyl-LL-2,6-diaminoheptanedioate + 2-Oxoglutarate <=> N-Succinyl-2-L-amino-6-oxoheptanedioate + L-Glutamate (R04475, EC 2.6.1.17). Catalysed by acetylornithine/N-succinyldiaminopimelate aminotransferase: Thena_1083.
Step 7: N-Succinyl-LL-2,6-diaminoheptanedioate <=> LL-2,6-Diaminoheptanedioate. N-Succinyl-LL-2,6-diaminoheptanedioate + H2O <=> Succinate + LL-2,6-Diaminoheptanedioate (R02734, EC 3.5.1.18). Catalysed by succinyl-diaminopimelate desuccinylase: Thena_1024.
Step 8: LL-2,6-Diaminoheptanedioate <=> meso-2,6-Diaminoheptanedioate. Reaction R02735 (Thena_1201), as in step 6 of module M00527.
Step 9: meso-2,6-Diaminoheptanedioate <=> L-Lysine. Reaction R00451 (Thena_0148), as in step 7 of module M00527.

[Pimeloyl-ACP biosynthesis, BioC-BioH pathway, malonyl-ACP => pimeloyl-ACP (module M00572, partly present)]
Step 1: Malonyl-[acyl-carrier protein] <=> Malonyl-[acp] methyl ester. S-Adenosyl-L-methionine + Malonyl-[acyl-carrier protein] <=> S-Adenosyl-L-homocysteine + Malonyl-[acp] methyl ester (R09543, EC 2.1.1.197). Catalysed by malonyl-CoA O-methyltransferase: Thena_1828.
Step 2: Malonyl-[acp] methyl ester <=> 3-Ketoglutaryl-[acp] methyl ester. Malonyl-[acp] methyl ester + Malonyl-[acyl-carrier protein] <=> 3-Ketoglutaryl-[acp] methyl ester + CO2 + Acyl-carrier protein (R10115, EC 2.3.1.179). Catalysed by 3-oxoacyl-[acyl-carrier-protein] synthase II: Thena_1431.
Step 3: 3-Ketoglutaryl-[acp] methyl ester <=> 3-Hydroxyglutaryl-[acp] methyl ester. 3-Ketoglutaryl-[acp] methyl ester + NADPH + H+ <=> 3-Hydroxyglutaryl-[acp] methyl ester + NADP+ (R10116, EC 1.1.1.100). Catalysed by 3-oxoacyl-[acyl-carrier protein] reductase: Thena_1434.
Step 4: 3-Hydroxyglutaryl-[acp] methyl ester <=> Enoylglutaryl-[acp] methyl ester. 3-Hydroxyglutaryl-[acp] methyl ester <=> Enoylglutaryl-[acp] methyl ester + H2O (R10117, EC 4.2.1.59). Catalysed by 3-hydroxyacyl-[acyl-carrier-protein] dehydratase: Thena_0060.
Step 5: Enoylglutaryl-[acp] methyl ester <=> Glutaryl-[acp] methyl ester. Enoylglutaryl-[acp] methyl ester + NADPH + H+ <=> Glutaryl-[acp] methyl ester + NADP+ (R10118, EC 1.3.1.10). Catalysed by enoyl-[acyl-carrier protein] reductase I: Thena_1678.
Step 6: Glutaryl-[acp] methyl ester <=> 3-Ketopimeloyl-[acp] methyl ester. Glutaryl-[acp] methyl ester + Malonyl-[acyl-carrier protein] <=> 3-Ketopimeloyl-[acp] methyl ester + CO2 + Acyl-carrier protein (R10119, EC 2.3.1.179). Catalysed by 3-oxoacyl-[acyl-carrier-protein] synthase II: Thena_1431.
Step 7: 3-Ketopimeloyl-[acp] methyl ester <=> 3-Hydroxypimeloyl-[acp] methyl ester. 3-Ketopimeloyl-[acp] methyl ester + NADPH + H+ <=> 3-Hydroxypimeloyl-[acp] methyl ester + NADP+ (R10120, EC 1.1.1.100). Catalysed by 3-oxoacyl-[acyl-carrier protein] reductase: Thena_1434.
Step 8: 3-Hydroxypimeloyl-[acp] methyl ester <=> Enoylpimeloyl-[acp] methyl ester. 3-Hydroxypimeloyl-[acp] methyl ester <=> Enoylpimeloyl-[acp] methyl ester + H2O (R10121, EC 4.2.1.59). Catalysed by 3-hydroxyacyl-[acyl-carrier-protein] dehydratase: Thena_0060.
Step 9: Enoylpimeloyl-[acp] methyl ester <=> Pimeloyl-[acyl-carrier protein] methyl ester. Enoylpimeloyl-[acp] methyl ester + NADPH + H+ <=> Pimeloyl-[acyl-carrier protein] methyl ester + NADP+ (R10122, EC 1.3.1.10). Catalysed by enoyl-[acyl-carrier protein] reductase I: Thena_1678.
Step 10: Pimeloyl-[acyl-carrier protein] methyl ester <=> Pimeloyl-[acyl-carrier protein]. Reaction R09725.

[Riboflavin biosynthesis, plants and bacteria, GTP => riboflavin/FMN/FAD (module M00125, partly present)]
Step 1: GTP <=> 2,5-Diamino-6-(5-phospho-D-ribosylamino)pyrimidin-4(3H)-one. GTP + 4 H2O <=> Formate + 2,5-Diamino-6-(5-phospho-D-ribosylamino)pyrimidin-4(3H)-one + 2 Orthophosphate (R00425, EC 3.5.4.25). Catalysed by 3,4-dihydroxy 2-butanone 4-phosphate synthase / GTP cyclohydrolase II: Thena_1542.
Step 2: 2,5-Diamino-6-(5-phospho-D-ribosylamino)pyrimidin-4(3H)-one <=> 5-Amino-6-(5'-phosphoribosylamino)uracil. 2,5-Diamino-6-(5-phospho-D-ribosylamino)pyrimidin-4(3H)-one + H2O <=> 5-Amino-6-(5'-phosphoribosylamino)uracil + Ammonia (R03459, EC 3.5.4.26). Catalysed by diaminohydroxyphosphoribosylaminopyrimidine deaminase / 5-amino-6-(5-phosphoribosylamino)uracil reductase: Thena_1001.
Step 3: 5-Amino-6-(5'-phosphoribosylamino)uracil <=> 5-Amino-6-(5'-phospho-D-ribitylamino)uracil. 5-Amino-6-(5'-phospho-D-ribitylamino)uracil + NADP+ <=> 5-Amino-6-(5'-phosphoribosylamino)uracil + NADPH + H+ (R03458, EC 1.1.1.193). Catalysed by diaminohydroxyphosphoribosylaminopyrimidine deaminase / 5-amino-6-(5-phosphoribosylamino)uracil reductase: Thena_1001.
Step 4: 5-Amino-6-(5'-phospho-D-ribitylamino)uracil <=> 5-Amino-6-(1-D-ribitylamino)uracil. Reaction R07280.
Step 5: New starting compound: D-Ribulose 5-phosphate <=> L-3,4-Dihydroxybutan-2-one 4-phosphate. D-Ribulose 5-phosphate <=> L-3,4-Dihydroxybutan-2-one 4-phosphate + Formate (R07281, EC 4.1.99.12). Catalysed by 3,4-dihydroxy 2-butanone 4-phosphate synthase / GTP cyclohydrolase II: Thena_1542.
Step 6: 5-Amino-6-(1-D-ribitylamino)uracil + L-3,4-Dihydroxybutan-2-one 4-phosphate <=> 6,7-Dimethyl-8-(D-ribityl)lumazine. 5-Amino-6-(1-D-ribitylamino)uracil + L-3,4-Dihydroxybutan-2-one 4-phosphate <=> 6,7-Dimethyl-8-(D-ribityl)lumazine + 2 H2O + Orthophosphate (R04457, EC 2.5.1.78). Catalysed by 6,7-dimethyl-8-ribityllumazine synthase: Thena_1543.
Step 7: 6,7-Dimethyl-8-(D-ribityl)lumazine <=> Riboflavin. 2 6,7-Dimethyl-8-(D-ribityl)lumazine <=> Riboflavin + 5-Amino-6-(1-D-ribitylamino)uracil (R00066, EC 2.5.1.9). Catalysed by riboflavin synthase: Thena_1782.
Step 8: Riboflavin <=> FMN. ATP + Riboflavin <=> ADP + FMN (R00549, EC 2.7.1.26). Catalysed by riboflavin kinase / FMN adenylyltransferase: Thena_0612.
Step 9: FMN <=> FAD. ATP + FMN <=> Diphosphate + FAD (R00161, EC 2.7.7.2). Catalysed by riboflavin kinase / FMN adenylyltransferase: Thena_0612.

[Citrate cycle (TCA cycle, Krebs cycle) (module M00009, partly present)]
Step 1: Acetyl-CoA + Oxaloacetate <=> Citrate. Reaction R00351.
Step 2: Citrate <=> Isocitrate. Reaction R01325 then R01900 or R01324.
Step 3: Isocitrate <=> 2-Oxoglutarate. Isocitrate + NADP+ <=> Oxalosuccinate + NADPH + H+ (R01899, EC 1.1.1.42). Catalysed by isocitrate dehydrogenase: Thena_1096. Then: Oxalosuccinate <=> 2-Oxoglutarate + CO2 (R00268, EC 1.1.1.42). Catalysed by isocitrate dehydrogenase: Thena_1096. Alternatively: Isocitrate + NADP+ <=> 2-Oxoglutarate + CO2 + NADPH + H+ (R00267, EC 1.1.1.42). Catalysed by isocitrate dehydrogenase: Thena_1096.
Step 4: 2-Oxoglutarate + Enzyme N6-(lipoyl)lysine => [Dihydrolipoyllysine-residue succinyltransferase] S-succinyldihydrolipoyllysine. Reaction R00621 then R03316 or R01700.
Step 5: [Dihydrolipoyllysine-residue succinyltransferase] S-succinyldihydrolipoyllysine => Succinyl-CoA + Enzyme N6-(dihydrolipoyl)lysine. Reaction R02570.
Step 6: Enzyme N6-(dihydrolipoyl)lysine <=> Enzyme N6-(lipoyl)lysine. Reaction R07618 (Thena_1146), as in step 4 of module M00307.
- Alternative to steps 4-5: 2-Oxoglutarate <=> Succinyl-CoA. 2 Reduced ferredoxin + Succinyl-CoA + CO2 + 2 H+ <=> 2 Oxidized ferredoxin + 2-Oxoglutarate + CoA (R01197, EC 1.2.7.11, 1.2.7.3). Catalysed by 2-oxoglutarate/2-oxoacid ferredoxin oxidoreductase subunit alpha: Thena_0344, Thena_0892, Thena_1091; 2-oxoglutarate/2-oxoacid ferredoxin oxidoreductase subunit beta: Thena_0345, Thena_0893, Thena_1090; 2-oxoglutarate ferredoxin oxidoreductase subunit delta: Thena_0343, Thena_1092; 2-oxoglutarate ferredoxin oxidoreductase subunit gamma: Thena_0346, Thena_1089.
Step 7: Succinyl-CoA <=> Succinate. ATP + Succinate + CoA <=> ADP + Orthophosphate + Succinyl-CoA (R00405, EC 6.2.1.5). Catalysed by succinyl-CoA synthetase alpha subunit: Thena_1087; succinyl-CoA synthetase beta subunit: Thena_1088.
Step 8: Succinate <=> Fumarate. Quinone + Succinate <=> Hydroquinone + Fumarate (R02164, EC 1.3.5.1). Catalysed by succinate dehydrogenase flavoprotein subunit: Thena_0192; succinate dehydrogenase iron-sulfur subunit: Thena_0193.
Step 9: Fumarate <=> (S)-Malate. (S)-Malate <=> Fumarate + H2O (R01082, EC 4.2.1.2). Catalysed by fumarate hydratase subunit alpha: Thena_0195; fumarate hydratase subunit beta: Thena_1605.
Step 10: (S)-Malate <=> Oxaloacetate. Reaction R00342 or R00361.

[C5 isoprenoid biosynthesis, non-mevalonate pathway (module M00096, partly present)]
Step 1: D-Glyceraldehyde 3-phosphate + Pyruvate <=> 1-Deoxy-D-xylulose 5-phosphate. Pyruvate + D-Glyceraldehyde 3-phosphate <=> 1-Deoxy-D-xylulose 5-phosphate + CO2 (R05636, EC 2.2.1.7). Catalysed by 1-deoxy-D-xylulose-5-phosphate synthase: Thena_0995.
Step 2: 1-Deoxy-D-xylulose 5-phosphate <=> 2-C-Methyl-D-erythritol 4-phosphate. 2-C-Methyl-D-erythritol 4-phosphate + NADP+ <=> 1-Deoxy-D-xylulose 5-phosphate + NADPH + H+ (R05688, EC 1.1.1.267). Catalysed by 1-deoxy-D-xylulose-5-phosphate reductoisomerase: Thena_0715.
Step 3: 2-C-Methyl-D-erythritol 4-phosphate <=> 4-(Cytidine 5'-diphospho)-2-C-methyl-D-erythritol. 2-C-Methyl-D-erythritol 4-phosphate + CTP <=> 4-(Cytidine 5'-diphospho)-2-C-methyl-D-erythritol + Diphosphate (R05633, EC 2.7.7.60). Catalysed by 2-C-methyl-D-erythritol 4-phosphate cytidylyltransferase / 2-C-methyl-D-erythritol 2,4-cyclodiphosphate synthase: Thena_1226.
Step 4: 4-(Cytidine 5'-diphospho)-2-C-methyl-D-erythritol <=> 2-Phospho-4-(cytidine 5'-diphospho)-2-C-methyl-D-erythritol. 4-(Cytidine 5'-diphospho)-2-C-methyl-D-erythritol + ATP <=> 2-Phospho-4-(cytidine 5'-diphospho)-2-C-methyl-D-erythritol + ADP (R05634, EC 2.7.1.148). Catalysed by 4-diphosphocytidyl-2-C-methyl-D-erythritol kinase: Thena_1522.
Step 5: 2-Phospho-4-(cytidine 5'-diphospho)-2-C-methyl-D-erythritol <=> 2-C-Methyl-D-erythritol 2,4-cyclodiphosphate. 2-Phospho-4-(cytidine 5'-diphospho)-2-C-methyl-D-erythritol <=> 2-C-Methyl-D-erythritol 2,4-cyclodiphosphate + CMP (R05637, EC 4.6.1.12). Catalysed by 2-C-methyl-D-erythritol 4-phosphate cytidylyltransferase / 2-C-methyl-D-erythritol 2,4-cyclodiphosphate synthase: Thena_1226.
Step 6: 2-C-Methyl-D-erythritol 2,4-cyclodiphosphate <=> 1-Hydroxy-2-methyl-2-butenyl 4-diphosphate. 2-C-Methyl-D-erythritol 2,4-cyclodiphosphate + 2 Reduced ferredoxin <=> 1-Hydroxy-2-methyl-2-butenyl 4-diphosphate + H2O + 2 Oxidized ferredoxin (R08689, EC 1.17.7.1). Catalysed by (E)-4-hydroxy-3-methylbut-2-enyl-diphosphate synthase: Thena_0717. Alternatively: 1-Hydroxy-2-methyl-2-butenyl 4-diphosphate + H2O + Oxidized flavodoxin <=> 2-C-Methyl-D-erythritol 2,4-cyclodiphosphate + Reduced flavodoxin (R10859, EC 1.17.7.3). Catalysed by (E)-4-hydroxy-3-methylbut-2-enyl-diphosphate synthase: Thena_0717.
